Pathway: Nicotinate and nicotinamide metabolism - Francisella tularensis subsp. tularensis SCHU S4
KEGG pathway ftu00760
Organism: Francisella tularensis subsp. tularensis SCHU S4 (Prokaryotes > Bacteria > other Gammaproteobacteria > Francisella)
The steps and any description are KEGG's general ones. This genome's genes are matched to them by orthology.
Class: Metabolism > Metabolism of cofactors and vitamins

NAD biosynthesis, aspartate => quinolinate => NAD (module M00115, partly present)
Step 1: L-Aspartate => Iminoaspartate. L-Aspartate + Oxygen <=> Iminoaspartate + Hydrogen peroxide (R00481, EC 1.4.3.16). Catalysed by L-aspartate oxidase: nadB (FTT_1467c).
Step 2: Iminoaspartate => Quinolinate. Quinolinate + 2 H2O + Orthophosphate <=> Iminoaspartate + Glycerone phosphate (R04292, EC 2.5.1.72). Catalysed by quinolinate synthase: nadA (FTT_1469c).
Step 3: Quinolinate => Nicotinate D-ribonucleotide. Nicotinate D-ribonucleotide + Diphosphate + CO2 <=> Quinolinate + 5-Phospho-alpha-D-ribose 1-diphosphate (R03348, EC 2.4.2.19). Catalysed by nicotinate-nucleotide pyrophosphorylase (carboxylating): nadC (FTT_1468c).
Step 4: Nicotinate D-ribonucleotide <=> Deamino-NAD+. ATP + Nicotinate D-ribonucleotide <=> Diphosphate + Deamino-NAD+ (R03005, EC 2.7.7.1). Catalysed by bifunctional NMN adenylyltransferase/nudix hydrolase: nadM (FTT_0386).
Step 5: Deamino-NAD+ => NAD+. ATP + Deamino-NAD+ + Ammonia <=> AMP + Diphosphate + NAD+ (R00189, EC 6.3.1.5). Catalysed by NAD+ synthase: nadE (FTT_1259).

Further reactions
Nicotinate D-ribonucleoside <=> Nicotinate. Nicotinate D-ribonucleoside + Orthophosphate <=> Nicotinate + alpha-D-Ribose 1-phosphate + H+ (R02295, EC 2.4.2.1). Catalysed by purine-nucleoside phosphorylase: deoD (FTT_0766).
Nicotinamide D-ribonucleotide <=> NAD+. ATP + Nicotinamide D-ribonucleotide <=> Diphosphate + NAD+ (R00137, EC 2.7.7.1). Catalysed by bifunctional NMN adenylyltransferase/nudix hydrolase: nadM.
NAD+ => NADP+. ATP + NAD+ <=> ADP + NADP+ (R00104, EC 2.7.1.23). Catalysed by NAD+ kinase: ppnK (FTT_1432c).
NAD+ <=> NADP+. NADPH + NAD+ <=> NADP+ + NADH (R00112, EC 1.6.1.1). Catalysed by NAD(P) transhydrogenase: sthA (FTT_0684c).
Nicotinamide D-ribonucleotide <=> Nicotinamide. Nicotinamide D-ribonucleotide + Diphosphate <=> Nicotinamide + 5-Phospho-alpha-D-ribose 1-diphosphate (R01271, EC 2.4.2.12). Catalysed by nicotinamide phosphoribosyltransferase: FTT_1534c.
Nicotinamide-beta-riboside <=> Nicotinamide. Nicotinamide-beta-riboside + Orthophosphate <=> Nicotinamide + alpha-D-Ribose 1-phosphate (R02294, EC 2.4.2.1). Catalysed by purine-nucleoside phosphorylase: deoD.
